A KEGG organism pathway
Organism: Salmonella enterica subsp. enterica serovar Typhimurium D23580 (Prokaryotes > Bacteria > Enterobacteria > Salmonella)
Genes are placed on KEGG's reference pathway by orthology. The organism may not use every step.
Only part of this genome's gene assignments is listed here.

Reactions
* 3-Chloro-2-methyldienelactone => 3-Chloro-2-methylmaleylacetate. 3-Chloro-2-methyldienelactone + H2O <=> 3-Chloro-2-methylmaleylacetate (R09220, EC 3.1.1.45). Catalysed by carboxymethylenebutenolidase: STMMW_39381.
* 2-Chloro-5-methyl-cis-dienelactone => 2-Chloro-5-methylmaleylacetate. 2-Chloro-5-methyl-cis-dienelactone + H2O <=> 2-Chloro-5-methylmaleylacetate (R09222, EC 3.1.1.45). Catalysed by carboxymethylenebutenolidase: STMMW_39381.

Name of this pathway: Toluene degradation - Salmonella enterica subsp. enterica serovar Typhimurium D23580
KEGG pathway sev00623
Class: Metabolism > Xenobiotics biodegradation and metabolism
